Pathway: Butanoate metabolism - Ehrlichia chaffeensis Arkansas
KEGG pathway ech00650
Organism: Ehrlichia chaffeensis Arkansas (Prokaryotes > Bacteria > Alphaproteobacteria > Ehrlichia)
Genes are placed on KEGG's reference pathway by orthology. The organism may not use every step.
Class: Metabolism > Carbohydrate metabolism

## Reactions
- Succinate <=> Fumarate. Quinone + Succinate <=> Hydroquinone + Fumarate (R02164, EC 1.3.5.1). Catalysed by succinate dehydrogenase flavoprotein subunit: sdhA (ECH_0315); succinate dehydrogenase iron-sulfur subunit: ECH_0316; succinate dehydrogenase cytochrome b subunit: sdhC (ECH_0918); succinate dehydrogenase membrane anchor subunit: ECH_0917.
- (S)-3-Hydroxybutanoyl-CoA <=> Acetoacetyl-CoA. (S)-3-Hydroxybutanoyl-CoA + NAD+ <=> Acetoacetyl-CoA + NADH + H+ (R01975, EC 1.1.1.35). Catalysed by 3-hydroxyacyl-CoA dehydrogenase: ECH_0585.
